output_orthofinder_from_IAI1 (PaulineGHG/aucomana), a genome-scale metabolic model of an organism or community that the file does not name: subsystems with one or two reactions (part 5 of 6)

starch degradation II
- a glucan + maltotriose <=> a glucan + D-glucopyranose in the cytosol. 4-alpha-glucanotransferase (amylomaltase), encoded by EcHS_A3614.

two-component alkanesulfonate monooxygenase
- FMN + NADPH + 2 H+ => FMNH2 + NADP+ in the cytosol. sulfite reductase, alpha subunit, flavoprotein, encoded by (EcHS_A2904) or (EcHS_A1046) or (EcHS_A4066).
- an alkylsulfonate + FMNH2 + dioxygen => an aldehyde + sulfite + H2O + FMN + 2 H+ in the cytosol. alkanesulfonate monooxygenase, FMNH(2)-dependent, encoded by EcHS_A1044.

thiamine diphosphate biosynthesis III (Staphylococcus)
- 2-(2-carboxy-4-methylthiazol-5-yl)ethyl phosphate + 4-amino-2-methyl-5-(diphosphooxymethyl)pyrimidine + 2 H+ => thiamine phosphate + CO2 + diphosphate in the cytosol. thiamin phosphate synthase (thiamin phosphate pyrophosphorylase), encoded by EcHS_A4227.

thiamine diphosphate biosynthesis II (Bacillus)
- 2-(2-carboxy-4-methylthiazol-5-yl)ethyl phosphate + 4-amino-2-methyl-5-(diphosphooxymethyl)pyrimidine + 2 H+ => thiamine phosphate + CO2 + diphosphate in the cytosol. thiamin phosphate synthase (thiamin phosphate pyrophosphorylase), encoded by EcHS_A4227.
- thiamine phosphate + ATP => thiamine diphosphate + ADP in the cytosol. thiamin-monophosphate kinase, encoded by EcHS_A0488.

thiamine diphosphate biosynthesis I (E. coli)
- 2-[(2R,5Z)-2-carboxy-4-methylthiazol-5(2H)-ylidene]ethyl phosphate + 4-amino-2-methyl-5-(diphosphooxymethyl)pyrimidine + 2 H+ => thiamine phosphate + CO2 + diphosphate in the cytosol. thiamin phosphate synthase, encoded by EcHS_A4227.
- thiamine phosphate + ATP => thiamine diphosphate + ADP in the cytosol. thiamin-monophosphate kinase, encoded by EcHS_A0488.

chitin degradation III (Serratia)
- N,N'-diacetylchitobiose + H2O => 2 N-Acetyl-D-glucosamine in the cytosol. N,N'-diacetylchitobiose β-N-acetylglucosaminidase, encoded by EcHS_A1230.

chitin degradation II (Vibrio)
- N,N',N''-triacetylchitotriose + H2O => N,N'-diacetylchitobiose + N-Acetyl-D-glucosamine in the cytosol. chitotriose β-N-acetylglucosaminidase, encoded by EcHS_A1230.
- N,N'-diacetylchitobiose + H2O => 2 N-Acetyl-D-glucosamine in the cytosol. N,N'-diacetylchitobiose β-N-acetylglucosaminidase, encoded by EcHS_A1230.

selenate reduction
- selenate + ATP + H+ => adenosine 5'-phosphoselenate + diphosphate in the cytosol. sulfate adenylyltransferase, encoded by (EcHS_A2890) or (EcHS_A2889).

8-oxo-(d)GTP detoxification II
- 8-oxo-dGDP + H2O => 8-oxo-dGMP + phosphate + H+ in the cytosol. nucleoside triphosphate pyrophosphohydrolase, marked preference for dGTP, encoded by EcHS_A0105.
- 8-oxo-GDP + H2O => 8-oxo-GMP + phosphate + H+ in the cytosol. nucleoside triphosphate pyrophosphohydrolase, marked preference for dGTP, encoded by EcHS_A0105.

lipoate salvage II
- H+ + (R)-lipoate + ATP => [(R)-lipoyl]adenylate + diphosphate in the cytosol. lipoate-protein ligase A, encoded by EcHS_A4621.
- [(R)-lipoyl]adenylate + [glycine cleavage system lipoyl-carrier protein]-L-lysine => a [glycine-cleavage complex H protein] N6-[(R)-lipoyl]-L-lysine + AMP + 2 H+ in the cytosol. lipoate-protein ligase A, encoded by EcHS_A4621.

4-hydroxyacetophenone degradation
- 4-acetoxyphenol + H2O => hydroquinone + acetate + H+ in the cytosol. carboxylesterase of pimeloyl-CoA synthesis, encoded by EcHS_A3609.

heptadecane biosynthesis
- stearate + a soluble [acyl-carrier protein] + ATP => a stearoyl-[acp] + AMP + diphosphate in the cytosol. fused 2-acylglycerophospho-ethanolamine acyl transferase; acyl-acyl carrier protein synthetase, encoded by EcHS_A2983.

diacylglycerol and triacylglycerol biosynthesis
- an acyl-CoA + sn-glycerol 3-phosphate => a 1-acyl-sn-glycerol 3-phosphate + CoA in the cytosol. glycerol-3-phosphate O-acyltransferase, encoded by EcHS_A4281.
- an acyl-CoA + a 1-acyl-sn-glycerol 3-phosphate => a 1,2-diacyl-sn-glycerol 3-phosphate + CoA in the cytosol. 1-acyl-sn-glycerol-3-phosphate acyltransferase, encoded by EcHS_A3196.

L-phenylalanine degradation V
- an N10-formyl-7,8-dihydrofolate + NADH + H+ => an N10-formyltetrahydrofolate + NAD+ in the cytosol. fused nitric oxide dioxygenase; dihydropteridine reductase 2, encoded by (EcHS_A0625) or (EcHS_A2705).

tunicamycin biosynthesis
- UMP + H2O => uridine + phosphate in the cytosol. bifunctional UDP-sugar hydrolase and 5'-nucleotidase, encoded by (EcHS_A0719) or (EcHS_A0557).

ethylene biosynthesis II (microbes)
- L-glutamate-5-semialdehyde + H2O + NAD+ => L-glutamate + NADH + 2 H+ in the cytosol. fused DNA-binding transcriptional regulator; proline dehydrogenase; pyrroline-5-carboxylate dehydrogenase, encoded by EcHS_A1129.

L-arginine degradation I (arginase pathway)
- L-glutamate-5-semialdehyde + H2O + NAD+ => L-glutamate + NADH + 2 H+ in the cytosol. fused DNA-binding transcriptional regulator; proline dehydrogenase; pyrroline-5-carboxylate dehydrogenase, encoded by EcHS_A1129.

L-proline degradation I
- L-glutamate-5-semialdehyde + H2O + NAD+ => L-glutamate + NADH + 2 H+ in the cytosol. fused DNA-binding transcriptional regulator; proline dehydrogenase; pyrroline-5-carboxylate dehydrogenase, encoded by EcHS_A1129.
- an electron-transfer quinone + L-proline => an electron-transfer quinol + H+ + (S)-1-pyrroline-5-carboxylate in the cytosol. fused DNA-binding transcriptional regulator; proline dehydrogenase; pyrroline-5-carboxylate dehydrogenase, encoded by EcHS_A1129.

phospholipid remodeling (phosphatidylethanolamine, yeast)
- sn-glycero-3-phosphoethanolamine + H2O => sn-glycerol 3-phosphate + ethanolamine + H+ in the cytosol. glycerophosphorylethanolamine phosphodiesterase, encoded by (EcHS_A3646) or (EcHS_A2379).

baicalein degradation (hydrogen peroxide detoxification)
- baicalein + hydrogen peroxide => 6,7-dehydrobaicalein + 2 H2O in the cytosol. baicalein peroxidase, encoded by EcHS_A2612.

[2Fe-2S] iron-sulfur cluster biosynthesis
- L-cysteine + a [cysteine desulfurase]-S-sulfanyl-[disordered-form scaffold protein] complex => L-alanine + an S-sulfanyl-[cysteine desulfurase]-S-sulfanyl-[disordered-form scaffold protein] complex in the cytosol. cysteine desulfurase (tRNA sulfurtransferase), PLP-dependent, encoded by EcHS_A2681.
- L-cysteine + an [L-cysteine desulfurase] => L-alanine + an S-sulfanyl-[L-cysteine desulfurase] in the cytosol. cysteine desulfurase (tRNA sulfurtransferase), PLP-dependent, encoded by EcHS_A2681.

methylwyosine biosynthesis
- S-adenosyl-L-methionine + guanine37 in tRNAPhe => an N1-methylguanine37 in tRNAPhe + S-adenosyl-L-homocysteine + H+ in the cytosol. tRNA (guanine-1-)-methyltransferase, encoded by EcHS_A2766.

7-(3-amino-3-carboxypropyl)-wyosine biosynthesis
- S-adenosyl-L-methionine + guanine37 in tRNAPhe => an N1-methylguanine37 in tRNAPhe + S-adenosyl-L-homocysteine + H+ in the cytosol. tRNA (guanine-1-)-methyltransferase, encoded by EcHS_A2766.

(5R)-carbapenem carboxylate biosynthesis
- an electron-transfer quinone + L-proline => an electron-transfer quinol + H+ + (S)-1-pyrroline-5-carboxylate in the cytosol. fused DNA-binding transcriptional regulator; proline dehydrogenase; pyrroline-5-carboxylate dehydrogenase, encoded by EcHS_A1129.

hypoglycin biosynthesis
- L-threonine => (2Z)-2-aminobut-2-enoate + H2O + H+ in the cytosol. catabolic threonine dehydratase, PLP-dependent, encoded by (EcHS_A3989) or (EcHS_A3305) or (EcHS_A3300).
- glutathione + hypoglycin A => hypoglycin B + L-cysteinylglycine in the cytosol. gamma-glutamyltranspeptidase, encoded by EcHS_A3644.

L-serine degradation
- L-serine => H2O + 2-aminoprop-2-enoate in the cytosol. L-serine deaminase II, encoded by (EcHS_A3300) or (EcHS_A2941) or (EcHS_A1904).

L-cysteine degradation II
- L-cysteine => hydrogen sulfide + 2-aminoprop-2-enoate in the cytosol. tryptophanase/L-cysteine desulfhydrase, PLP-dependent, encoded by EcHS_A3922.

cyclic electron flow
- hν [cytosol] + a reduced plastocyanin [cytosol] + an oxidized ferredoxin [iron-sulfur] cluster [extracellular] => an oxidized plastocyanin [cytosol] + a reduced ferredoxin [iron-sulfur] cluster [extracellular]. putative ferredoxin:oxidoreductase subunit, encoded by EcHS_A1754.

Rapoport-Luebering glycolytic shunt
- a [protein]-L-histidine + 2,3-diphospho-D-glycerate <=> a [protein]-Nπ-phospho-L-histidine + 3-phospho-D-glycerate in the cytosol. phosphoglycero mutase III, cofactor-independent, encoded by (EcHS_A3824) or (EcHS_A0809).

L-tryptophan degradation II (via pyruvate)
- L-tryptophan <=> indole + 2-aminoprop-2-enoate in the cytosol. tryptophanase/L-cysteine desulfhydrase, PLP-dependent, encoded by EcHS_A3922.

D-serine degradation
- D-serine => 2-aminoprop-2-enoate + H2O in the cytosol. D-serine ammonia-lyase, encoded by EcHS_A2503.

glycerol-3-phosphate to hydrogen peroxide electron transport
- a menaquinone + sn-glycerol 3-phosphate => a menaquinol + glycerone phosphate in the cytosol. sn-glycerol-3-phosphate dehydrogenase, aerobic, FAD/NAD(P)-binding, encoded by (EcHS_A2384) or (EcHS_A3623) or (EcHS_A2382).

nitrate reduction IX (dissimilatory)
- a menaquinone + sn-glycerol 3-phosphate => a menaquinol + glycerone phosphate in the cytosol. sn-glycerol-3-phosphate dehydrogenase, aerobic, FAD/NAD(P)-binding, encoded by (EcHS_A2384) or (EcHS_A3623) or (EcHS_A2382).
- nitrate [cytosol] + 2 H+ [cytosol] + a menaquinol [cytosol] => nitrite [cytosol] + H2O [cytosol] + a menaquinone [cytosol] + 2 H+ [extracellular]. molybdenum-cofactor-assembly chaperone, encoded by (EcHS_A1550) or (EcHS_A1549) or (EcHS_A1551) or (EcHS_A2344) or (EcHS_A1337) or (EcHS_A1334) or (EcHS_A1336) or (EcHS_A1335) or (EcHS_A1552).

D-arginine degradation
- D-arginine + an oxidized unknown electron carrier => iminoarginine + a reduced unknown two electron carrier in the cytosol. D-amino acid dehydrogenase, encoded by EcHS_A1292.

starch degradation I
- maltose + H2O => 2 D-glucopyranose in the cytosol. putative alpha-glucosidase, encoded by (EcHS_A3867) or (EcHS_A0473).

ursodeoxycholate biosynthesis (bacteria)
- chenodeoxycholate + NAD+ => 7-oxolithocholate + NADH + H+ in the cytosol. chenodeoxycholate dehydrogenase, encoded by EcHS_A1694.

5-hexynoate biosynthesis
- hexanoate + a soluble [acyl-carrier protein] + ATP => a hexanoyl-[acp] + AMP + diphosphate in the cytosol. fused 2-acylglycerophospho-ethanolamine acyl transferase; acyl-acyl carrier protein synthetase, encoded by EcHS_A2983.

L-cysteine biosynthesis II (tRNA-dependent)
- H2O + an L-cysteinyl-[tRNACys] => H+ + L-cysteine + a tRNACys in the cytosol. peptidyl-tRNA hydrolase, encoded by EcHS_A1309.

phylloquinol biosynthesis
- demethylphylloquinone + NADPH + H+ => demethylphylloquinol + NADP+ in the cytosol. nitroreductase A, NADPH-dependent, FMN-dependent, encoded by EcHS_A0954.

echinomycin and triostin A biosynthesis
- quinoxaline-2-carboxyl adenylate + an aryl-carrier protein => a quinoxaline-2-carboxyl-[aryl-carrier protein] + AMP + H+ in the cytosol. acyl carrier protein (ACP), encoded by EcHS_A1216.

matairesinol biosynthesis
- 2 coniferyl alcohol + hydrogen peroxide => 2 coniferyl alcohol radical + 2 H2O in the cytosol. thiol peroxidase, thioredoxin-dependent, encoded by EcHS_A2612.

sesamin biosynthesis
- 2 coniferyl alcohol + hydrogen peroxide => 2 coniferyl alcohol radical + 2 H2O in the cytosol. thiol peroxidase, thioredoxin-dependent, encoded by EcHS_A2612.

justicidin B biosynthesis
- 2 coniferyl alcohol + hydrogen peroxide => 2 coniferyl alcohol radical + 2 H2O in the cytosol. thiol peroxidase, thioredoxin-dependent, encoded by EcHS_A2612.

sulfur oxidation IV (intracellular sulfur)
- a [DsrC]-trisulfide + 3 H2O + NAD+ <=> sulfite + a [DsrC protein]-dithiol + NADH + 3 H+ in the cytosol. sulfite reductase, alpha subunit, flavoprotein, encoded by EcHS_A2904.

superpathway of tetrathionate reduction (Salmonella typhimurium)
- a [DsrC]-trisulfide + 3 H2O + NAD+ <=> sulfite + a [DsrC protein]-dithiol + NADH + 3 H+ in the cytosol. sulfite reductase, alpha subunit, flavoprotein, encoded by EcHS_A2904.

dissimilatory sulfate reduction I (to hydrogen sufide))
- a [DsrC]-trisulfide + 3 H2O + NAD+ <=> sulfite + a [DsrC protein]-dithiol + NADH + 3 H+ in the cytosol. sulfite reductase, alpha subunit, flavoprotein, encoded by EcHS_A2904.
- H+ + ATP + sulfate <=> adenosine 5'-phosphosulfate + diphosphate in the cytosol. sulfate adenylyltransferase, encoded by (EcHS_A2890) or (EcHS_A2889).

superpathway of thiosulfate metabolism (Desulfovibrio sulfodismutans)
- a [DsrC]-trisulfide + 3 H2O + NAD+ <=> sulfite + a [DsrC protein]-dithiol + NADH + 3 H+ in the cytosol. sulfite reductase, alpha subunit, flavoprotein, encoded by EcHS_A2904.

Arg/N-end rule pathway (eukaryotic)
- an N-terminal-L-methionyl-L-cysteinyl-[protein] + H2O => an N-terminal L-cysteinyl-[protein] + L-methionine in the cytosol. methionine aminopeptidase, encoded by EcHS_A0170.

protein S-nitrosylation and denitrosylation
- S-nitrosoglutathione + NADH + H+ => S-(hydroxysulfenamide)glutathione + NAD+ in the cytosol. alcohol dehydrogenase class III/glutathione-dependent formaldehyde dehydrogenase, encoded by EcHS_A0421.

dimethyl sulfide degradation II (oxidation)
- FMNH2 + methanesulfonate + dioxygen => formaldehyde + sulfite + H2O + FMN + 2 H+ in the cytosol. alkanesulfonate monooxygenase, FMNH(2)-dependent, encoded by EcHS_A1044.

lupulone and humulone biosynthesis
- ATP + 3-methylbutanoate + CoA => diphosphate + AMP + 3-methylbutanoyl-CoA in the cytosol. acetyl-CoA synthetase, encoded by EcHS_A4314.

colupulone and cohumulone biosynthesis
- ATP + isobutanoate + CoA => diphosphate + AMP + isobutanoyl-CoA in the cytosol. acetyl-CoA synthetase, encoded by EcHS_A4314.

adlupulone and adhumulone biosynthesis
- ATP + 2-methylbutanoate + CoA => diphosphate + AMP + (2S)-2-methylbutanoyl-CoA in the cytosol. acetyl-CoA synthetase, encoded by EcHS_A4314.

L-cysteine biosynthesis VII (from S-sulfo-L-cysteine)
- S-sulfo-L-cysteine + a glutaredoxin dithiol => L-cysteine + sulfite + an oxidized glutaredoxin + H+ in the cytosol. glutaredoxin 1, redox coenzyme for ribonucleotide reductase (RNR1a), encoded by EcHS_A0952.
- L-serine + acetyl-CoA => O-acetyl-L-serine + CoA in the cytosol. serine acetyltransferase, encoded by EcHS_A3819.

firefly bioluminescence
- D-firefly luciferyl-CoA + H2O => D-firefly luciferin + CoA + H+ in the cytosol. acyl-CoA thioesterase II, encoded by (EcHS_A0529) or (EcHS_A0789).

sulfide oxidation IV (metazoa)
- S-sulfanylglutathione + sulfite + H+ => glutathione + thiosulfate in the cytosol. thiosulfate:cyanide sulfurtransferase (rhodanese), encoded by (EcHS_A1423) or (EcHS_A3622).

adeninyl adenosylcobamide biosynthesis from adenosylcobinamide-GDP
- β-nicotinate D-ribonucleotide + adenine => nicotinate + adenine ribotide phosphate + H+ in the cytosol. nicotinate-nucleotide dimethylbenzimidazole-P phophoribosyl transferase, encoded by EcHS_A2114.
- adenosylcobinamide-GDP + adenine ribotide phosphate => Coα-[α-(adenin-9-yl)]-Coβ-adenosylcobamide 5'-phosphate + GMP + H+ in the cytosol. cobalamin 5'-phosphate synthase, encoded by EcHS_A2115.

benzimidazolyl adenosylcobamide biosynthesis from adenosylcobinamide-GDP
- β-nicotinate D-ribonucleotide + benzimidazole => benzimidazole ribotide phosphate + nicotinate + H+ in the cytosol. nicotinate-nucleotide dimethylbenzimidazole-P phophoribosyl transferase, encoded by EcHS_A2114.
- adenosylcobinamide-GDP + benzimidazole ribotide phosphate => Coα-[α-(benzimidazolyl)]-Coβ-adenosylcobamide 5'-phosphate + GMP + H+ in the cytosol. cobalamin 5'-phosphate synthase, encoded by EcHS_A2115.

5-hydroxybenzimidazolyl adenosylcobamide biosynthesis from adenosylcobinamide-GDP
- β-nicotinate D-ribonucleotide + 5-hydroxybenzimidazole => 5-hydroxybenzimidazole ribotide phosphate + nicotinate + H+ in the cytosol. nicotinate-nucleotide dimethylbenzimidazole-P phophoribosyl transferase, encoded by EcHS_A2114.

5-methoxybenzimidazolyl adenosylcobamide biosynthesis from adenosylcobinamide-GDP
- β-nicotinate D-ribonucleotide + 5-methoxybenzimidazole => 5-methoxybenzimidazole ribotide phosphate + nicotinate + H+ in the cytosol. nicotinate-nucleotide dimethylbenzimidazole-P phophoribosyl transferase, encoded by EcHS_A2114.

5-methoxy-6-methylbenzimidazolyl adenosylcobamide biosynthesis from adenosylcobinamide-GDP
- β-nicotinate D-ribonucleotide + 5-methoxy-6-methylbenzimidazole => 5-methoxy-6-methylbenzimidazole ribotide phosphate + nicotinate + H+ in the cytosol. nicotinate-nucleotide dimethylbenzimidazole-P phophoribosyl transferase, encoded by EcHS_A2114.

5-methylbenzimidazolyl adenosylcobamide biosynthesis from adenosylcobinamide-GDP
- β-nicotinate D-ribonucleotide + 5-methylbenzimidazole => 5-methylbenzimidazole ribotide phosphate + nicotinate + H+ in the cytosol. nicotinate-nucleotide dimethylbenzimidazole-P phophoribosyl transferase, encoded by EcHS_A2114.
- adenosylcobinamide-GDP + 5-methylbenzimidazole ribotide phosphate => Coα-[α-(5-methylbenzimidazolyl)]-Coβ-adenosylcobamide 5'-phosphate + GMP + H+ in the cytosol. cobalamin 5'-phosphate synthase, encoded by EcHS_A2115.

2-methyladeninyl adenosylcobamide biosynthesis from adenosylcobinamide-GDP
- β-nicotinate D-ribonucleotide + 2-methyladenine => nicotinate + 2-methyladenine ribotide phosphate + H+ in the cytosol. nicotinate-nucleotide dimethylbenzimidazole-P phophoribosyl transferase, encoded by EcHS_A2114.
- adenosylcobinamide-GDP + 2-methyladenine ribotide phosphate => Coα-[α-(2-methyladenin-9-yl)]-Coβ-adenosylcobamide 5'-phosphate + GMP + H+ in the cytosol. cobalamin 5'-phosphate synthase, encoded by EcHS_A2115.

petrobactin biosynthesis
- an apo-[aryl-carrier protein] + CoA => adenosine 3',5'-bisphosphate + a holo-[aryl-carrier protein] + H+ in the cytosol. holo-[acyl-carrier-protein] synthase 1, encoded by (EcHS_A3674) or (EcHS_A2718).

periplasmic disulfide bond formation
- a [reduced DsbB protein] + an electron-transfer quinone => an [oxidized DsbB protein] + an electron-transfer quinol in the cytosol. oxidoreductase that catalyzes reoxidation of DsbA protein disulfide isomerase I, encoded by EcHS_A1288.

ophthalmate biosynthesis
- L-glutamate + (S)-2-aminobutanoate + ATP => γ-L-glutamyl-(S)-2-aminobutanoate + ADP + phosphate + H+ in the cytosol. gamma-glutamate-cysteine ligase, encoded by (EcHS_A2824) or (EcHS_A0628).
- glycine + γ-L-glutamyl-(S)-2-aminobutanoate + ATP => ophthalmate + ADP + phosphate + H+ in the cytosol. glutathione synthetase, encoded by EcHS_A3105.

cellulose degradation II (fungi)
- cellulose + H2O => 2 a cellodextrin in the cytosol. endo-1,4-D-glucanase, encoded by EcHS_A4126.

bryostatin biosynthesis
- malonyl-CoA + a holo [BryU acyl-carrier protein] => CoA + a malonyl-[BryU acyl-carrier protein] in the cytosol. malonyl-CoA-[acyl-carrier-protein] transacylase, encoded by EcHS_A1214.
- malonyl-CoA + a holo [BryP acyl-carrier protein] => CoA + a malonyl-[BryP acyl-carrier protein] in the cytosol. malonyl-CoA-[acyl-carrier-protein] transacylase, encoded by EcHS_A1214.

pederin biosynthesis
- malonyl-CoA + a holo [PedD acyl-carrier protein] => CoA + a malonyl-[PedD acyl-carrier protein] in the cytosol. malonyl-CoA-[acyl-carrier-protein] transacylase, encoded by EcHS_A1214.
- malonyl-CoA + a holo [PedN acyl-carrier protein] => CoA + a malonyl[PedN acyl-carrier protein] in the cytosol. malonyl-CoA-[acyl-carrier-protein] transacylase, encoded by EcHS_A1214.

anandamide biosynthesis I
- sn-glycero-3-phospho-N-(arachidonoyl)ethanolamine + H2O => anandamide + sn-glycerol 3-phosphate + H+ in the cytosol. glycerophosphodiester phosphodiesterase, cytosolic, encoded by (EcHS_A3646) or (EcHS_A2379).
- an N-arachidonoyl-phosphatidylethanolamine + H2O => an N-arachidonoyl-2-acyl-1-lysophosphatidylethanolamine + a fatty acid + H+ in the cytosol. outer membrane phospholipase A, encoded by EcHS_A4045.

D-gulosides conversion to D-glucosides
- a D-guloside + NAD+ => a 3-dehydro-D-guloside + NADH + H+ in the cytosol. putative oxidoreductase, Zn-dependent and NAD(P)-binding, encoded by (EcHS_A4590) or (EcHS_A0660) or (EcHS_A3443) or (EcHS_A1653) or (EcHS_A1428) or (EcHS_A2697) or (EcHS_A1861) or (EcHS_A0390).

toluene degradation II (aerobic) (via 4-methylcatechol)
- (2Z)-2-hydroxyhexa-2,5-dienoate + H2O => (S)-4-hydroxy-2-oxohexanoate in the cytosol. 2-keto-4-pentenoate hydratase, encoded by EcHS_A0414.

pectin degradation I
- a methyl-esterified homogalacturonan + H2O => a homogalacturonan + methanol + H+ in the cytosol. pectin methylesterase, encoded by EcHS_A0826.

9-decynoate biosynthesis
- decanoate + a soluble [acyl-carrier protein] + ATP => a decanoyl-[acyl-carrier protein] + AMP + diphosphate in the cytosol. fused 2-acylglycerophospho-ethanolamine acyl transferase; acyl-acyl carrier protein synthetase, encoded by EcHS_A2983.

cytidylyl molybdenum cofactor sulfurylation
- L-cysteine + a [cytidylyl molybdenum cofactor chaperone]-cytidylyl molybdenum cofactor + a reduced unknown two electron carrier => L-alanine + a [cytidylyl molybdenum cofactor chaperone]-cytidylyl molybdenum cofactor (sulfo-dioxo) + H2O + an oxidized unknown electron carrier in the cytosol. cysteine desulfurase (tRNA sulfurtransferase), PLP-dependent, encoded by EcHS_A2681.

bis(guanylyl molybdopterin) cofactor sulfurylation
- an [L-cysteine desulfurase]-S-sulfanyl-L-cysteine + a [bis(guanylyl molybdopterin) cofactor chaperone]-L-cysteine => an [L-cysteine desulfurase]-L-cysteine + a [bis(guanylyl molybdopterin) cofactor chaperone]-S-sulfanyl-L-cysteine in the cytosol. cysteine desulfurase (tRNA sulfurtransferase), PLP-dependent, encoded by EcHS_A2681.
- L-cysteine + an [L-cysteine desulfurase]-L-cysteine => L-alanine + an [L-cysteine desulfurase]-S-sulfanyl-L-cysteine in the cytosol. cysteine desulfurase (tRNA sulfurtransferase), PLP-dependent, encoded by EcHS_A2681.

cyanophycin metabolism
- N-β-aspartyl-L-arginine + H2O => L-aspartate + L-arginine in the cytosol. isoaspartyl dipeptidase, encoded by EcHS_A4556.

acrylate degradation II
- CoA + acrylate + ATP => acryloyl-CoA + diphosphate + AMP in the cytosol. propionyl-CoA synthetase, encoded by EcHS_A0400.

Kdo transfer to lipid IVA (P. gingivalis)
- CMP-3-deoxy-β-D-manno-octulosonate + lipid IVA (P. gingivalis) => α-Kdo-(2→6)-lipid IVA (P. gingivalis) + CMP + H+ in the cytosol. 3-deoxy-D-manno-octulosonic-acid transferase (KDO transferase), encoded by EcHS_A3842.

xanthommatin biosynthesis
- 2 3-hydroxy-L-kynurenine + 3 hydrogen peroxide => uncyclized xanthommatin + 6 H2O in the cytosol. thiol peroxidase, thioredoxin-dependent, encoded by EcHS_A2612.

arsenate detoxification I
- ATP [cytosol] + H2O [cytosol] + arsenate [extracellular] => arsenate [cytosol] + ADP [cytosol] + phosphate [cytosol] + H+ [cytosol]. phosphate transporter subunit; ATP-binding component of ABC superfamily, encoded by EcHS_A3940.
- arsenate + glutathione + a glutaredoxin dithiol + 2 H+ => arsenous acid + a [glutaredoxin]-glutathione disulfide + H2O in the cytosol. arsenate reductase, encoded by EcHS_A3705.

acetoin degradation
- acetoin + an [acetoin dehydrogenase E2 protein] N6-lipoyl-L-lysine => an [acetoin dehydrogenase E2 protein] N6-S-acetyldihydrolipoyl-L-lysine + acetaldehyde in the cytosol. pyruvate dehydrogenase, d, encoded by (EcHS_A0119) or (EcHS_A0118).

formaldehyde oxidation II (glutathione-dependent)
- S-(hydroxymethyl)glutathione + NAD(P)+ => S-formylglutathione + NAD(P)H + H+ in the cytosol. alcohol dehydrogenase class III/glutathione-dependent formaldehyde dehydrogenase, encoded by EcHS_A0421.
- S-formylglutathione + H2O => H+ + formate + glutathione in the cytosol. S-formylglutathione hydrolase, encoded by (EcHS_A0420) or (EcHS_A2288).

3-oxoadipate degradation
- 3-oxoadipyl-CoA + CoA => succinyl-CoA + acetyl-CoA in the cytosol. beta-ketoadipyl CoA thiolase, encoded by (EcHS_A1479) or (EcHS_A1484).

trehalose biosynthesis V
- a glycogen + H2O => a maltodextrin in the cytosol. glycogen debranching enzyme, encoded by EcHS_A3631.

pyruvate fermentation to acetate VIII
- pyruvate + H+ => acetaldehyde + CO2 in the cytosol. pyruvate dehydrogenase (pyruvate oxidase), thiamin-dependent, FAD-binding, encoded by EcHS_A0975.
- acetaldehyde + NADP+ + H2O => acetate + NADPH + 2 H+ in the cytosol. aldehyde dehydrogenase B, encoded by EcHS_A3793.

long chain fatty acid ester synthesis (engineered)
- pyruvate + H+ => acetaldehyde + CO2 in the cytosol. pyruvate dehydrogenase (pyruvate oxidase), thiamin-dependent, FAD-binding, encoded by EcHS_A0975.
- a long-chain fatty acid + CoA + ATP => a long-chain fatty acyl-CoA + diphosphate + AMP in the cytosol. acyl-CoA synthetase (long-chain-fatty-acid--CoA ligase), encoded by EcHS_A1893.

acetaldehyde biosynthesis II
- pyruvate + H+ => acetaldehyde + CO2 in the cytosol. pyruvate dehydrogenase (pyruvate oxidase), thiamin-dependent, FAD-binding, encoded by EcHS_A0975.

beta-alanine biosynthesis IV
- NAD(P)+ + H2O + 3-aminopropanal => NAD(P)H + 2 H+ + β-alanine in the cytosol. betaine aldehyde dehydrogenase, NAD-dependent, encoded by EcHS_A0371.

beta-alanine biosynthesis I
- NAD(P)+ + H2O + 3-aminopropanal => NAD(P)H + 2 H+ + β-alanine in the cytosol. betaine aldehyde dehydrogenase, NAD-dependent, encoded by EcHS_A0371.

gamma-glutamyl cycle
- glutathione + a proteinogenic amino acid => an α-(γ-L-glutamyl)-L-amino acid + L-cysteinylglycine in the cytosol. gamma-glutamyltranspeptidase, encoded by EcHS_A3644.

phytate degradation I
- 1D-myo-inositol 2-monophosphate + H2O => myo-inositol + phosphate in the cytosol. inositol monophosphatase, encoded by (EcHS_A2685) or (EcHS_A1115).
- H2O + 1D-myo-inositol 1-monophosphate => myo-inositol + phosphate in the cytosol. inositol monophosphatase, encoded by (EcHS_A2685) or (EcHS_A1115).

sterculate biosynthesis
- S-adenosyl-L-methionine + a [phospholipid]-oleate => a [phospholipid]-dihydrosterculate + S-adenosyl-L-homocysteine + H+ in the cytosol. cyclopropane fatty acyl phospholipid synthase (unsaturated-phospholipid methyltransferase), encoded by EcHS_A1741.

L-histidine degradation V
- 3-(imidazol-5-yl)lactate + NAD+ <=> 3-(imidazol-5-yl)pyruvate + NADH + H+ in the cytosol. L-lactate dehydrogenase, FMN-linked, encoded by EcHS_A3817.

trehalose biosynthesis II
- ADP-α-D-glucose + D-glucopyranose 6-phosphate => α,α-trehalose 6-phosphate + ADP + H+ in the cytosol. trehalose-6-phosphate synthase, encoded by EcHS_A1993.
- α,α-trehalose 6-phosphate + H2O => α,α-trehalose + phosphate in the cytosol. trehalose-6-phosphate phosphatase, biosynthetic, encoded by EcHS_A1994.

glycogen biosynthesis II (from UDP-D-Glucose)
- a glucosylated glycogenin => a glycogen in the cytosol. 1,4-alpha-glucan branching enzyme, encoded by EcHS_A3632.

2-oxoisovalerate decarboxylation to isobutanoyl-CoA
- an [apo BCAA dehydrogenase E2 protein] N6-dihydrolipoyl-L-lysine + NAD+ <=> a [BCAA dehydrogenase E2 protein] N6-lipoyl-L-lysine + NADH + H+ in the cytosol. lipoamide dehydrogenase, E3 component is part of three enzyme complexes, encoded by EcHS_A0120.

wax esters biosynthesis II
- a long-chain fatty acid + CoA + ATP => a long-chain fatty acyl-CoA + diphosphate + AMP in the cytosol. acyl-CoA synthetase (long-chain-fatty-acid--CoA ligase), encoded by EcHS_A1893.

alkane biosynthesis II
- a long-chain fatty acid + CoA + ATP => a long-chain fatty acyl-CoA + diphosphate + AMP in the cytosol. acyl-CoA synthetase (long-chain-fatty-acid--CoA ligase), encoded by EcHS_A1893.

long-chain fatty acid activation
- a long-chain fatty acid + CoA + ATP => a long-chain fatty acyl-CoA + diphosphate + AMP in the cytosol. acyl-CoA synthetase (long-chain-fatty-acid--CoA ligase), encoded by EcHS_A1893.

oleate beta-oxidation (isomerase-dependent, yeast)
- (3Z)-dodec-3-enoyl-CoA <=> (2E)-dodec-2-enoyl-CoA in the cytosol. fused 3-hydroxybutyryl-CoA epimerase and delta(3)-cis-delta(2)-trans-enoyl-CoA isomerase and enoyl-CoA hydratase; 3-hydroxyacyl-CoA dehydrogenase, encoded by (EcHS_A2492) or (EcHS_A4069).

bis(tungstenpterin) cofactor biosynthesis
- H+ + molybdopterin + ATP => diphosphate + molybdopterin adenine dinucleotide in the cytosol. molybdochelatase MogA, involved in Moco biosynthesis, encoded by EcHS_A0010.

aromatic biogenic amine degradation (bacteria)
- (4-hydroxyphenyl)acetate + dioxygen + FADH2 => H+ + (3,4-dihydroxyphenyl)acetate + H2O + FAD in the cytosol. 4-hydroxyphenylacetate 3-monooxygenase large component, encoded by EcHS_A4576.

sucrose degradation V (sucrose alpha-glucosidase)
- β-D-fructofuranose 1-phosphate <=> glycerone phosphate + D-glyceraldehyde in the cytosol. fructose-bisphosphate aldolase, class II, encoded by (EcHS_A3083) or (EcHS_A2233).
- D-glyceraldehyde 3-phosphate <=> glycerone phosphate in the cytosol. triosephosphate isomerase, encoded by EcHS_A4150.

betanidin degradation
- betanidin + hydrogen peroxide => betanidin quinone + 2 H2O in the cytosol. thiol peroxidase, thioredoxin-dependent, encoded by EcHS_A2612.

methylglyoxal degradation VI
- (R)-lactaldehyde + NADH + H+ => (R)-propane-1,2-diol + NAD+ in the cytosol. L-1,2-propanediol oxidoreductase, encoded by EcHS_A2943.

lipoate salvage I
- H+ + (R)-lipoate + ATP => [(R)-lipoyl]adenylate + diphosphate in the cytosol. lipoate-protein ligase A, encoded by EcHS_A4621.
- [(R)-lipoyl]adenylate + a [lipoyl-carrier protein]-L-lysine => a [lipoyl-carrier protein]-N6-[(R)-lipoyl]-L-lysine + AMP + 2 H+ in the cytosol. lipoate-protein ligase A, encoded by EcHS_A4621.

siroheme biosynthesis
- S-adenosyl-L-methionine + uroporphyrinogen-III => H+ + S-adenosyl-L-homocysteine + precorrin-1 in the cytosol. fused siroheme synthase 1, 3-dimethyluroporphyriongen III dehydrogenase and siroheme ferrochelatase; uroporphyrinogen methyltransferase, encoded by (EcHS_A3564) or (EcHS_A4023).
- S-adenosyl-L-methionine + precorrin-1 => S-adenosyl-L-homocysteine + precorrin-2 in the cytosol. fused siroheme synthase 1, 3-dimethyluroporphyriongen III dehydrogenase and siroheme ferrochelatase; uroporphyrinogen methyltransferase, encoded by (EcHS_A3564) or (EcHS_A4023).

cob(II)yrinate a,c-diamide biosynthesis II (late cobalt incorporation)
- S-adenosyl-L-methionine + uroporphyrinogen-III => H+ + S-adenosyl-L-homocysteine + precorrin-1 in the cytosol. fused siroheme synthase 1, 3-dimethyluroporphyriongen III dehydrogenase and siroheme ferrochelatase; uroporphyrinogen methyltransferase, encoded by (EcHS_A3564) or (EcHS_A4023).
- S-adenosyl-L-methionine + precorrin-1 => S-adenosyl-L-homocysteine + precorrin-2 in the cytosol. fused siroheme synthase 1, 3-dimethyluroporphyriongen III dehydrogenase and siroheme ferrochelatase; uroporphyrinogen methyltransferase, encoded by (EcHS_A3564) or (EcHS_A4023).

factor 430 biosynthesis
- S-adenosyl-L-methionine + uroporphyrinogen-III => H+ + S-adenosyl-L-homocysteine + precorrin-1 in the cytosol. fused siroheme synthase 1, 3-dimethyluroporphyriongen III dehydrogenase and siroheme ferrochelatase; uroporphyrinogen methyltransferase, encoded by (EcHS_A3564) or (EcHS_A4023).
- S-adenosyl-L-methionine + precorrin-1 => S-adenosyl-L-homocysteine + precorrin-2 in the cytosol. fused siroheme synthase 1, 3-dimethyluroporphyriongen III dehydrogenase and siroheme ferrochelatase; uroporphyrinogen methyltransferase, encoded by (EcHS_A3564) or (EcHS_A4023).

cob(II)yrinate a,c-diamide biosynthesis I (early cobalt insertion)
- S-adenosyl-L-methionine + uroporphyrinogen-III => H+ + S-adenosyl-L-homocysteine + precorrin-1 in the cytosol. fused siroheme synthase 1, 3-dimethyluroporphyriongen III dehydrogenase and siroheme ferrochelatase; uroporphyrinogen methyltransferase, encoded by (EcHS_A3564) or (EcHS_A4023).
- S-adenosyl-L-methionine + precorrin-1 => S-adenosyl-L-homocysteine + precorrin-2 in the cytosol. fused siroheme synthase 1, 3-dimethyluroporphyriongen III dehydrogenase and siroheme ferrochelatase; uroporphyrinogen methyltransferase, encoded by (EcHS_A3564) or (EcHS_A4023).

4-nitrotoluene degradation II
- H+ + (E)-5-methyl-2-oxo-3-hex-3-enedioate => (4E)-2-oxo-hex-4-enoate + CO2 in the cytosol. 2-oxo-hepta-3-ene-1,7-dioic acid hydratase, encoded by EcHS_A4580.

uracil degradation III
- 3-oxopropanoate + NADPH + H+ => 3-hydroxypropanoate + NADP+ in the cytosol. oxidoreductase subunit of the alternative pyrimidine degradation pathway, encoded by EcHS_A1123.
- uracil + dioxygen + FMNH2 + NADH => (Z)-3-ureidoacrylate + FMN + H2O + NAD+ + H+ in the cytosol. monooxygenase of the alternative pyrimidine degradation pathway, encoded by EcHS_A1127.

PWY-8120
- 3-oxopropanoate + NADPH + H+ => 3-hydroxypropanoate + NADP+ in the cytosol. oxidoreductase subunit of the alternative pyrimidine degradation pathway, encoded by EcHS_A1123.

octaprenyl diphosphate biosynthesis
- (2E,6E)-farnesyl diphosphate + 5 isopentenyl diphosphate => all-trans-octaprenyl diphosphate + 5 diphosphate in the cytosol. octaprenyl diphosphate synthase, encoded by EcHS_A3380.

di-trans,poly-cis-undecaprenyl phosphate biosynthesis
- (2E,6E)-farnesyl diphosphate + 8 isopentenyl diphosphate => di-trans,octa-cis-undecaprenyl diphosphate + 8 diphosphate in the cytosol. undecaprenyl pyrophosphate synthase, encoded by EcHS_A0176.
- di-trans,octa-cis-undecaprenyl diphosphate + H2O => H+ + di-trans,octa-cis-undecaprenyl phosphate + phosphate in the cytosol. undecaprenyl pyrophosphate phosphatase, encoded by (EcHS_A3235) or (EcHS_A0902) or (EcHS_A2312) or (EcHS_A1721).